Cardiolipin Biosynthesis CL(i-12:0/i-24:0/i-12:0/a-21:0) (SMP0054726, PW055634)

Organism: Homo sapiens
Category: Disease

Summary:
Cardiolipin (CL) is an important component of the inner mitochondrial membrane where it constitutes about 20% of the total lipid composition. It is essential for the optimal function of numerous enzymes that are involved in mitochondrial energy metabolism. (Wikipedia) Cardiolipin biosynthesis occurs mainly in the mitochondria, but there also exists an alternative synthesis route for CDP-diacylglycerol that takes place in the endoplasmic reticulum. This second route may supplement this pathway. All membrane-localized enzymes are coloured dark green in the image. First, dihydroxyacetone phosphate (or glycerone phosphate) from glycolysis is used by the cytosolic enzyme glycerol-3-phosphate dehydrogenase [NAD(+)] to synthesize sn-glycerol 3-phosphate. Second, the mitochondrial outer membrane enzyme glycerol-3-phosphate acyltransferase esterifies an acyl-group to the sn-1 position of sn-glycerol 3-phosphate to form 1-acyl-sn-glycerol 3-phosphate (lysophosphatidic acid or LPA). Third, the enzyme 1-acyl-sn-glycerol-3-phosphate acyltransferase converts LPA into phosphatidic acid (PA or 1,2-diacyl-sn-glycerol 3-phosphate) by esterifying an acyl-group to the sn-2 position of the glycerol backbone. PA is then transferred to the inner mitochondrial membrane to continue cardiolipin synthesis. Fourth, magnesium-dependent phosphatidate cytidylyltransferase catalyzes the conversion of PA into CDP-diacylglycerol. Fifth, CDP-diacylglycerol--glycerol-3-phosphate 3-phosphatidyltransferase synthesizes phosphatidylglycerophosphate (PGP). Sixth, phosphatidylglycerophosphatase and protein-tyrosine phosphatase dephosphorylates PGP to form phosphatidylglycerol (PG). Last, cardiolipin synthase catalyzes the synthesis of cardiolipin by transferring a phosphatidyl group from a second CDP-diacylglycerol to PG. It requires a divalent metal cation cofactor. Newly synthesized cardiolipins undergo remodeling, a process carried out by the enzyme tafazzin. A mutated tafazzin gene disrupts this post-synthetic remodeling and causes Barth syndrome (BTHS), an X-linked human disease (PMID: 16973164). BTHS patients seem to lack acyl specificity and consequently, many potential cardiolipin species can exist (PMID: 16226238).

Steps:
1. NADH + Dihydroxyacetone phosphate + Hydrogen Ion => NAD + Glycerol 3-phosphate; enzyme: Glycerol-3-phosphate dehydrogenase [NAD(+)], cytoplasmic (GPD1)
2. Isododecanoyl-CoA + Glycerol 3-phosphate => Coenzyme A + LPA(i-12:0/0:0); enzyme: Glycerol-3-phosphate acyltransferase 1, mitochondrial (GPAM)
3. LPA(i-12:0/0:0) + Isotetracosanoyl-CoA => Coenzyme A + PA(i-12:0/i-24:0); enzyme: 1-acyl-sn-glycerol-3-phosphate acyltransferase epsilon (AGPAT5)
4. PA(i-12:0/i-24:0) + Cytidine triphosphate => CDP-DG(i-12:0/i-24:0) + Pyrophosphate; enzyme: Phosphatidate cytidylyltransferase 2 (CDS2); EC 2.7.7.41
5. CDP-DG(i-12:0/i-24:0) + Glycerol 3-phosphate => Cytidine monophosphate + PGP(i-12:0/i-24:0); enzyme: CDP-diacylglycerol--glycerol-3-phosphate 3-phosphatidyltransferase, mitochondrial (PGS1); EC 2.7.8.5
6. Water + PGP(i-12:0/i-24:0) => PG(i-12:0/i-24:0) + Phosphate; enzyme: Phosphatidylglycerophosphatase and protein-tyrosine phosphatase 1 (PTPMT1)
7. PG(i-12:0/i-24:0) + CDP-DG(i-12:0/a-21:0) => Cytidine monophosphate + CL(i-12:0/i-24:0/i-12:0/a-21:0); enzyme: Cardiolipin synthase (CRLS1)

Linked pathways:
Glycolysis via Dihydroxyacetone phosphate

Proteins:
Phosphatidate cytidylyltransferase 2 (CDS2, O95674); Cardiolipin synthase (CRLS1, Q9UJA2); CDP-diacylglycerol--glycerol-3-phosphate 3-phosphatidyltransferase, mitochondrial (PGS1, Q32NB8); Glycerol-3-phosphate acyltransferase 1, mitochondrial (GPAM, Q9HCL2); Glycerol-3-phosphate dehydrogenase [NAD(+)], cytoplasmic (GPD1, P21695); Phosphatidylglycerophosphatase and protein-tyrosine phosphatase 1 (PTPMT1, Q8WUK0); 1-acyl-sn-glycerol-3-phosphate acyltransferase epsilon (AGPAT5, Q9NUQ2)

Metabolites:
CDP-DG(i-12:0/a-21:0); CDP-DG(i-12:0/i-24:0); CL(i-12:0/i-24:0/i-12:0/a-21:0); Coenzyme A; Cytidine monophosphate; Cytidine triphosphate; Dihydroxyacetone phosphate; Glycerol 3-phosphate; Hydrogen Ion; Isododecanoyl-CoA; Isotetracosanoyl-CoA; LPA(i-12:0/0:0); NAD; NADH; PA(i-12:0/i-24:0); PG(i-12:0/i-24:0); PGP(i-12:0/i-24:0); Phosphate; Pyrophosphate; Water

References:
PMID 16678169, PMID 21173190, PMID 22409430, PMID 18238778, PMID 16460752, PMID 24549054, PMID 7772607, PMID 14702039, PMID 17974005